A KEGG organism pathway
Organism: Sphingomonas xanthus (Prokaryotes > Bacteria > Alphaproteobacteria > Sphingomonas) (part 5 of 6)
Projected from a reference pathway through KEGG orthologs, so not all of it need apply to this organism.

Further reactions
  Hexadecanoic acid <=> Palmitoyl-CoA. ATP + Hexadecanoic acid + CoA <=> AMP + Palmitoyl-CoA + Diphosphate (R01280, EC 6.2.1.3). Catalysed by long-chain-fatty-acid---CoA ligase: FMM02_05275.
  Ubiquinone + NADH + H+ => Ubiquinol + NAD+. Ubiquinone + NADH + H+ + 4 H+ <=> Ubiquinol + NAD+ + 4 H+ (R11945, EC 7.1.1.2). Catalysed by NADH-quinone oxidoreductase subunit E: FMM02_10290; NADH-quinone oxidoreductase subunit F: nuoF (FMM02_10295); NADH-quinone oxidoreductase subunit G: FMM02_10300; NADH-quinone oxidoreductase subunit H: nuoH (FMM02_10305); NADH-quinone oxidoreductase subunit I: nuoI (FMM02_10310); NADH-quinone oxidoreductase subunit J: FMM02_10315; NADH-quinone oxidoreductase subunit K: nuoK (FMM02_10320); NADH-quinone oxidoreductase subunit L: nuoL (FMM02_10325); NADH-quinone oxidoreductase subunit M: FMM02_10330; NADH-quinone oxidoreductase subunit N: nuoN (FMM02_10335).
  D-Ribose 5-phosphate <=> 5-Phospho-alpha-D-ribose 1-diphosphate. ATP + D-Ribose 5-phosphate <=> AMP + 5-Phospho-alpha-D-ribose 1-diphosphate (R01049, EC 2.7.6.1). Catalysed by ribose-phosphate pyrophosphokinase: FMM02_06190.
  2-Oxoadipate <=> Glutaryl-CoA. 2-Oxoadipate + CoA + NAD+ <=> Glutaryl-CoA + CO2 + NADH + H+ (R01933, EC 1.2.1.-). Catalysed by dihydrolipoyl dehydrogenase: lpdA; 2-oxoglutarate dehydrogenase E2 component (dihydrolipoamide succinyltransferase): FMM02_02405, odhB.
  Malonyl-[acyl-carrier protein] + Hexadecanoyl-[acp] <=> 3-Oxostearoyl-[acp]. Hexadecanoyl-[acp] + Malonyl-[acyl-carrier protein] <=> 3-Oxostearoyl-[acp] + Acyl-carrier protein + CO2 (R07762, EC 2.3.1.179). Catalysed by 3-oxoacyl-[acyl-carrier-protein] synthase II: fabF.
  3-Oxostearoyl-[acp] <=> (3R)-3-Hydroxyoctadecanoyl-[acyl-carrier protein]. 3-Oxostearoyl-[acp] + NADPH + H+ <=> (3R)-3-Hydroxyoctadecanoyl-[acyl-carrier protein] + NADP+ (R07763, EC 1.1.1.100). Catalysed by 3-oxoacyl-[acyl-carrier protein] reductase: fabG, FMM02_04405.
  (3R)-3-Hydroxyoctadecanoyl-[acyl-carrier protein] <=> (2E)-Octadecenoyl-[acp]. (3R)-3-Hydroxyoctadecanoyl-[acyl-carrier protein] <=> (2E)-Octadecenoyl-[acp] + H2O (R07764, EC 2.3.1.-, 4.2.1.-). Catalysed by 3-hydroxyacyl-[acyl-carrier-protein] dehydratase: fabZ.
  (2E)-Octadecenoyl-[acp] <=> Octadecanoyl-[acyl-carrier protein]. (2E)-Octadecenoyl-[acp] + NADH + H+ <=> Octadecanoyl-[acyl-carrier protein] + NAD+ (R07765, EC 1.3.1.9). Catalysed by enoyl-[acyl-carrier protein] reductase I: fabI; enoyl-[acyl-carrier protein] reductase II: FMM02_04240.
  Retinol <=> Retinal. Retinol + NAD+ <=> Retinal + NADH + H+ (R02124, EC 1.1.1.1). Catalysed by S-(hydroxymethyl)glutathione dehydrogenase / alcohol dehydrogenase: FMM02_07385.
  Links beta-Carotene and Zeaxanthin. beta-Carotene + 4 Reduced ferredoxin + 2 H+ + 2 Oxygen <=> Zeaxanthin + 4 Oxidized ferredoxin + 2 H2O (R09747, EC 1.14.15.24). Catalysed by beta-carotene 3-hydroxylase: FMM02_01285.
  CoA <=> Acyl-carrier protein. CoA + Apo-[acyl-carrier protein] <=> Adenosine 3',5'-bisphosphate + Acyl-carrier protein (R01625, EC 2.7.8.7). Catalysed by holo-[acyl-carrier protein] synthase: FMM02_06800.
  Pantetheine 4'-phosphate <=> Dephospho-CoA. Dephospho-CoA + H2O <=> Pantetheine 4'-phosphate + AMP (R03036, EC 3.6.1.9). Catalysed by nucleoside triphosphate diphosphatase: mazG (FMM02_00665).
  (R)-3-Hydroxybutanoyl-CoA <=> Poly-beta-hydroxybutyrate. n (R)-3-Hydroxybutanoyl-CoA <=> Poly-beta-hydroxybutyrate + n CoA (R04254, EC 2.3.1.304). Catalysed by poly[(R)-3-hydroxyalkanoate] polymerase subunit PhaC: phaC (FMM02_07475), FMM02_08485.
  Poly-beta-hydroxybutyrate <=> (R)-3-((R)-3-Hydroxybutanoyloxy)butanoate. Poly-beta-hydroxybutyrate + H2O <=> Poly[(R)-3-hydroxybutanoate]x + (R)-3-((R)-3-Hydroxybutanoyloxy)butanoate (R05118, EC 3.1.1.75). Catalysed by poly(3-hydroxybutyrate) depolymerase: FMM02_09805.
  Episterol <=> 5,7,24(28)-Ergostatrienol. Episterol + 2 Ferrocytochrome b5 + Oxygen + 2 H+ <=> 5,7,24(28)-Ergostatrienol + 2 Ferricytochrome b5 + 2 H2O (R07505). Catalysed by Delta7-sterol 5-desaturase: FMM02_01290.
  Propanoyl-CoA <=> 2-Methylacetoacetyl-CoA. Propanoyl-CoA + Acetyl-CoA <=> CoA + 2-Methylacetoacetyl-CoA (R00927, EC 2.3.1.16). Catalysed by acetyl-CoA acyltransferase: FMM02_06920, FMM02_09825.
  Propanoyl-CoA <=> Enzyme N6-(S-propyldihydrolipoyl)lysine. Propanoyl-CoA + Enzyme N6-(dihydrolipoyl)lysine <=> CoA + Enzyme N6-(S-propyldihydrolipoyl)lysine (R10998, EC 2.3.1.168). Catalysed by 2-oxoisovalerate dehydrogenase E2 component (dihydrolipoyl transacylase): FMM02_07900.
  L-Glutamate <=> L-Glutamine. L-Glutamine + H2O <=> L-Glutamate + Ammonia (R00256, EC 3.5.1.2, 6.3.5.5). Catalysed by carbamoyl-phosphate synthase large subunit: carB; carbamoyl-phosphate synthase small subunit: carA; phosphoribosylformylglycinamidine synthase subunit PurQ / glutaminase: purQ.
  L-Glutamate <=> D-Glutamate (R00260, EC 5.1.1.3). Catalysed by glutamate racemase: FMM02_09695.
  L-Glutamate <=> (S)-1-Pyrroline-5-carboxylate. (S)-1-Pyrroline-5-carboxylate + NAD+ + 2 H2O <=> L-Glutamate + NADH + H+ (R00707, EC 1.2.1.88). Catalysed by RHH-type transcriptional regulator, proline utilization regulon repressor / proline dehydrogenase / delta 1-pyrroline-5-carboxylate dehydrogenase: putA.
  2-Oxoglutarate <=> L-Glutamate. L-Glutamate + NAD+ + H2O <=> 2-Oxoglutarate + Ammonia + NADH + H+ (R00243, EC 1.4.1.2). Catalysed by glutamate dehydrogenase: FMM02_07300.
  Glycine + 2-Oxoglutarate <=> Glyoxylate + L-Glutamate. Glycine + H2O + Oxygen <=> Glyoxylate + Ammonia + Hydrogen peroxide (R00366, EC 1.4.3.3). Catalysed by D-amino-acid oxidase: FMM02_04475.
  L-erythro-4-Hydroxyglutamate <=> L-1-Pyrroline-3-hydroxy-5-carboxylate. L-1-Pyrroline-3-hydroxy-5-carboxylate + NAD+ + 2 H2O <=> L-erythro-4-Hydroxyglutamate + NADH + H+ (R04444, EC 1.2.1.88). Catalysed by RHH-type transcriptional regulator, proline utilization regulon repressor / proline dehydrogenase / delta 1-pyrroline-5-carboxylate dehydrogenase: putA.
  L-erythro-4-Hydroxyglutamate <=> L-1-Pyrroline-3-hydroxy-5-carboxylate. L-1-Pyrroline-3-hydroxy-5-carboxylate + NADP+ + 2 H2O <=> L-erythro-4-Hydroxyglutamate + NADPH + H+ (R04445, EC 1.2.1.88). Catalysed by RHH-type transcriptional regulator, proline utilization regulon repressor / proline dehydrogenase / delta 1-pyrroline-5-carboxylate dehydrogenase: putA.
  L-erythro-4-Hydroxyglutamate <=> L-4-Hydroxyglutamate semialdehyde. L-erythro-4-Hydroxyglutamate + NADH + H+ <=> L-4-Hydroxyglutamate semialdehyde + NAD+ + H2O (R05051, EC 1.2.1.88). Catalysed by RHH-type transcriptional regulator, proline utilization regulon repressor / proline dehydrogenase / delta 1-pyrroline-5-carboxylate dehydrogenase: putA.
  Glycine <=> L-Threonine. L-Threonine <=> Glycine + Acetaldehyde (R00751, EC 4.1.2.48). Catalysed by threonine aldolase: FMM02_07185.
  L-Aspartate <=> D-Aspartate (R00491, EC 5.1.1.13). Catalysed by aspartate racemase: FMM02_10870.
  Acetate <=> Acetyl adenylate. ATP + Acetate <=> Diphosphate + Acetyl adenylate (R00316, EC 6.2.1.1). Catalysed by acetyl-CoA synthetase: acs.
  Acetyl adenylate <=> Acetyl-CoA. Acetyl adenylate + CoA <=> AMP + Acetyl-CoA (R00236, EC 6.2.1.1). Catalysed by acetyl-CoA synthetase: acs.
  alpha-D-Ribose 1,2-cyclic phosphate 5-phosphate <=> D-Ribose 1,5-bisphosphate. alpha-D-Ribose 1,2-cyclic phosphate 5-phosphate + H2O <=> D-Ribose 1,5-bisphosphate (R10205, EC 3.1.4.55). Catalysed by phosphoribosyl 1,2-cyclic phosphate phosphodiesterase: FMM02_00685.
  Acetyl phosphate <=> Acetate. Acetyl phosphate + H2O <=> Acetate + Orthophosphate (R00317, EC 3.6.1.7). Catalysed by acylphosphatase: FMM02_07620.
  Pyruvate <=> L-Cysteine. L-Cysteine + H2O <=> Hydrogen sulfide + Pyruvate + Ammonia (R00782, EC 4.4.1.13). Catalysed by cysteine-S-conjugate beta-lyase: FMM02_00155.
  L-Cystine <=> Thiocysteine. L-Cystine + H2O <=> Pyruvate + Ammonia + Thiocysteine (R02408, EC 4.4.1.13). Catalysed by cysteine-S-conjugate beta-lyase: FMM02_00155.
  D-Alanine <=> D-Alanyl-D-alanine. ATP + 2 D-Alanine <=> ADP + Orthophosphate + D-Alanyl-D-alanine (R01150, EC 6.3.2.4). Catalysed by D-alanine-D-alanine ligase: FMM02_03755.
  Pyruvate <=> Mercaptopyruvate. Mercaptopyruvate + Thioredoxin <=> Hydrogen sulfide + Pyruvate + Thioredoxin disulfide (R03105, EC 2.8.1.2). Catalysed by thiosulfate/3-mercaptopyruvate sulfurtransferase: sseA (FMM02_03965).
  L-Cysteine + [Enzyme]-cysteine <=> [Enzyme]-S-sulfanylcysteine. [Enzyme]-cysteine + L-Cysteine <=> [Enzyme]-S-sulfanylcysteine + L-Alanine (R07460, EC 2.8.1.7). Catalysed by cysteine desulfurase: FMM02_00560, FMM02_00565.
  Phosphoenolpyruvate <=> Pyruvate. Nucleoside triphosphate + Pyruvate <=> NDP + Phosphoenolpyruvate (R02320, EC 2.7.1.40). Catalysed by pyruvate kinase: pyk.
  Oxaloacetate <=> L-Aspartate. L-Aspartate + H2O + Oxygen <=> Oxaloacetate + Ammonia + Hydrogen peroxide (R00357, EC 1.4.3.16). Catalysed by L-aspartate oxidase: nadB.
  2-Oxoglutarate <=> Succinyl-CoA. 2-Oxoglutarate + CoA + NAD+ <=> Succinyl-CoA + CO2 + NADH + H+ (R08549, EC 1.2.1.105). Catalysed by 2-oxoglutarate dehydrogenase E1 component: FMM02_03605; dihydrolipoyl dehydrogenase: lpdA; 2-oxoglutarate dehydrogenase E2 component (dihydrolipoamide succinyltransferase): FMM02_02405, odhB.
  D-Glutamate <=> D-Glutamine. D-Glutamine + H2O <=> D-Glutamate + Ammonia (R01579, EC 3.5.1.2). Catalysed by phosphoribosylformylglycinamidine synthase subunit PurQ / glutaminase: purQ.
  2-Methylpropanoyl-CoA <=> 2-Methylprop-2-enoyl-CoA. 2-Methylpropanoyl-CoA + Acceptor <=> 2-Methylprop-2-enoyl-CoA + Reduced acceptor (R02661, EC 1.3.8.7). Catalysed by acyl-CoA dehydrogenase: FMM02_03050, FMM02_10735.
  2-Methylprop-2-enoyl-CoA <=> (S)-3-Hydroxyisobutyryl-CoA. 2-Methylprop-2-enoyl-CoA + H2O <=> (S)-3-Hydroxyisobutyryl-CoA (R04224, EC 4.2.1.17). Catalysed by enoyl-CoA hydratase: FMM02_08475.
  (S)-3-Hydroxyisobutyrate <=> (S)-Methylmalonate semialdehyde. (S)-3-Hydroxyisobutyrate + NAD+ <=> (S)-Methylmalonate semialdehyde + NADH + H+ (R05066, EC 1.1.1.31). Catalysed by 3-hydroxyisobutyrate dehydrogenase: mmsB (FMM02_08470).
  (S)-Methylmalonate semialdehyde <=> Propanoyl-CoA. (S)-Methylmalonate semialdehyde + CoA + NAD+ <=> Propanoyl-CoA + CO2 + NADH + H+ (R00935, EC 1.2.1.27). Catalysed by malonate-semialdehyde dehydrogenase (acetylating) / methylmalonate-semialdehyde dehydrogenase: FMM02_08505.
  2-Methylpropanoyl-CoA <=> [Dihydrolipoyllysine-residue (2-methylpropanoyl)transferase] S-(2-methylpropanoyl)dihydrolipoyllysine. 2-Methylpropanoyl-CoA + Enzyme N6-(dihydrolipoyl)lysine <=> CoA + [Dihydrolipoyllysine-residue (2-methylpropanoyl)transferase] S-(2-methylpropanoyl)dihydrolipoyllysine (R02662, EC 2.3.1.168). Catalysed by 2-oxoisovalerate dehydrogenase E2 component (dihydrolipoyl transacylase): FMM02_07900.
  Phenylpyruvate <=> 2-Hydroxyphenylacetate. Phenylpyruvate + Oxygen <=> 2-Hydroxyphenylacetate + CO2 (R01372, EC 1.13.11.27). Catalysed by 4-hydroxyphenylpyruvate dioxygenase: hppD.
  L-Phenylalanine <=> 2-Phenylacetamide. L-Phenylalanine + Oxygen <=> 2-Phenylacetamide + CO2 (R00698, EC 1.11.1.21). Catalysed by catalase-peroxidase: katG (FMM02_09135).
  L-Phenylalanine <=> L-Tyrosine. Tetrahydrobiopterin + L-Phenylalanine + Oxygen <=> Dihydrobiopterin + L-Tyrosine + H2O (R01795, EC 1.14.16.1). Catalysed by phenylalanine-4-hydroxylase: FMM02_06975.
  4-Coumaryl alcohol <=> p-Hydroxyphenyl lignin (R04007, EC 1.11.1.21). Catalysed by catalase-peroxidase: katG.
  Coniferyl alcohol <=> Guaiacyl lignin (R02596, EC 1.11.1.21). Catalysed by catalase-peroxidase: katG.
  Sinapyl alcohol <=> Syringyl lignin (R03919, EC 1.11.1.21). Catalysed by catalase-peroxidase: katG.
  Itaconate <=> Itaconyl-CoA. ATP + Itaconate + CoA <=> ADP + Orthophosphate + Itaconyl-CoA (R02404, EC 6.2.1.5). Catalysed by succinyl-CoA synthetase alpha subunit: sucD; succinyl-CoA synthetase beta subunit: sucC.
  GTP <=> GMP. GTP + H2O <=> GMP + Diphosphate (R00426, EC 3.6.1.9). Catalysed by nucleoside triphosphate diphosphatase: mazG.
  GTP <=> Guanosine 3'-diphosphate 5'-triphosphate. ATP + GTP <=> AMP + Guanosine 3'-diphosphate 5'-triphosphate (R00429, EC 2.7.6.5). Catalysed by GTP diphosphokinase / guanosine-3',5'-bis(diphosphate) 3'-diphosphatase: FMM02_05190.
  Guanosine 3'-diphosphate 5'-triphosphate <=> Guanosine 3',5'-bis(diphosphate). Guanosine 3'-diphosphate 5'-triphosphate + H2O <=> Guanosine 3',5'-bis(diphosphate) + Orthophosphate (R03409, EC 3.6.1.11, 3.6.1.40). Catalysed by exopolyphosphatase / guanosine-5'-triphosphate,3'-diphosphate pyrophosphatase: FMM02_02960, FMM02_10080.
  Guanosine 3',5'-bis(diphosphate) <=> GDP. Guanosine 3',5'-bis(diphosphate) + H2O <=> GDP + Diphosphate (R00336, EC 3.1.7.2). Catalysed by GTP diphosphokinase / guanosine-3',5'-bis(diphosphate) 3'-diphosphatase: FMM02_05190.
  GDP <=> GTP. GTP + Pyruvate <=> GDP + Phosphoenolpyruvate (R00430, EC 2.7.1.40). Catalysed by pyruvate kinase: pyk.
  GTP <=> 3',5'-Cyclic GMP. GTP <=> 3',5'-Cyclic GMP + Diphosphate (R00434, EC 4.6.1.1). Catalysed by adenylate cyclase: FMM02_05155, FMM02_08930.
  Xanthosine 5'-phosphate <=> Xanthosine. Xanthosine 5'-phosphate + H2O <=> Xanthosine + Orthophosphate (R02719, EC 3.1.3.5). Catalysed by 5'-nucleotidase: FMM02_10550.
  dGTP <=> dGMP. dGTP + H2O <=> dGMP + Diphosphate (R01855, EC 3.6.1.-). Catalysed by XTP/dITP diphosphohydrolase: rdgB (FMM02_02175).
  dGTP <=> Deoxyguanosine. dGTP + H2O <=> Deoxyguanosine + Triphosphate (R01856, EC 3.1.5.1). Catalysed by dGTPase: FMM02_03730.
  Deoxyguanosine <=> dGMP. dGMP + H2O <=> Deoxyguanosine + Orthophosphate (R01968, EC 3.1.3.5). Catalysed by 5'-nucleotidase: FMM02_10550.
  Dihydrofolate <=> Folate. Dihydrofolate + NAD+ <=> Folate + NADH + H+ (R02235, EC 1.5.1.3). Catalysed by dihydrofolate reductase: FMM02_03315.
  Folate <=> Tetrahydrofolate. Tetrahydrofolate + 2 NAD+ <=> Folate + 2 NADH + 2 H+ (R00937, EC 1.5.1.3). Catalysed by dihydrofolate reductase: FMM02_03315.
  Folinic acid <=> 5,10-Methenyltetrahydrofolate. ATP + Folinic acid + H+ <=> ADP + Orthophosphate + 5,10-Methenyltetrahydrofolate (R02301, EC 6.3.3.2). Catalysed by 5-formyltetrahydrofolate cyclo-ligase: FMM02_10195.
  Tetrahydrofolate <=> 10-Formyltetrahydrofolate. L-Methionyl-tRNA + 10-Formyltetrahydrofolate <=> Tetrahydrofolate + N-Formylmethionyl-tRNA (R03940, EC 2.1.2.9). Catalysed by methionyl-tRNA formyltransferase: FMM02_10465.
  Tetrahydrofolate <=> 5,10-Methenyltetrahydrofolate. 5'-Phosphoribosylglycinamide + 5,10-Methenyltetrahydrofolate + H2O <=> 5'-Phosphoribosyl-N-formylglycinamide + Tetrahydrofolate (R04326, EC 2.1.2.2). Catalysed by phosphoribosylglycinamide formyltransferase 1: FMM02_10055.
  Folate <=> Tetrahydrofolate. Tetrahydrofolate + 2 NADP+ <=> Folate + 2 NADPH + 2 H+ (R00940, EC 1.5.1.3). Catalysed by dihydrofolate reductase: FMM02_03315.
  Dihydrofolate <=> Folate. Dihydrofolate + NADP+ <=> Folate + NADPH + H+ (R02236, EC 1.5.1.3). Catalysed by dihydrofolate reductase: FMM02_03315.
  Thiosulfate <=> Sulfite. Thiosulfate + Cyanide ion <=> Sulfite + Thiocyanate (R01931, EC 2.8.1.1). Catalysed by thiosulfate/3-mercaptopyruvate sulfurtransferase: sseA.
  AMP <=> Adenine. AMP + H2O <=> Adenine + D-Ribose 5-phosphate (R00182, EC 3.2.2.4). Catalysed by AMP nucleosidase: FMM02_10555.
  Adenosine <=> Adenine. Adenosine + Orthophosphate <=> Adenine + alpha-D-Ribose 1-phosphate (R01561, EC 2.4.2.1). Catalysed by purine-nucleoside/S-methyl-5'-thioadenosine phosphorylase / adenosine deaminase: pgeF.
  AMP <=> Adenine. AMP + Diphosphate <=> Adenine + 5-Phospho-alpha-D-ribose 1-diphosphate (R00190, EC 2.4.2.7). Catalysed by adenine phosphoribosyltransferase: FMM02_09415.
  ATP <=> AMP. ATP + H2O <=> AMP + Diphosphate (R00087, EC 3.6.1.9). Catalysed by nucleoside triphosphate diphosphatase: mazG.
  ATP <=> 3',5'-Cyclic AMP. ATP <=> 3',5'-Cyclic AMP + Diphosphate (R00089, EC 4.6.1.1). Catalysed by adenylate cyclase: FMM02_05155, FMM02_08930.
  3',5'-Cyclic AMP <=> AMP. 3',5'-Cyclic AMP + H2O <=> AMP (R00191, EC 3.1.4.53). Catalysed by 3',5'-cyclic-AMP phosphodiesterase: FMM02_08035.
  dATP <=> dADP. dATP + Pyruvate <=> dADP + Phosphoenolpyruvate (R01138, EC 2.7.1.40). Catalysed by pyruvate kinase: pyk.
  dADP <=> dAMP. ATP + dAMP <=> ADP + dADP (R01547, EC 2.7.4.3). Catalysed by adenylate kinase: FMM02_03325.
  dAMP <=> Deoxyadenosine. dAMP + H2O <=> Deoxyadenosine + Orthophosphate (R02088, EC 3.1.3.5). Catalysed by 5'-nucleotidase: FMM02_10550.
  L-Methionine <=> Methanethiol. L-Methionine + H2O <=> Methanethiol + Ammonia + 2-Oxobutanoate (R00654, EC 4.4.1.11). Catalysed by methionine-gamma-lyase: FMM02_07240.
  L-Methionine <=> L-Methionine S-oxide. L-Methionine + Thioredoxin disulfide + H2O <=> L-Methionine S-oxide + Thioredoxin (R02025, EC 1.8.4.14). Catalysed by L-methionine (R)-S-oxide reductase: FMM02_03490.
  Cob(I)yrinate a,c diamide <=> Adenosyl cobyrinate a,c diamide. Cob(I)yrinate a,c diamide + ATP <=> Adenosyl cobyrinate a,c diamide + Triphosphate (R05220, EC 2.5.1.17). Catalysed by cob(I)alamin adenosyltransferase: FMM02_05395.
  1-(5'-Phosphoribosyl)-5-amino-4-imidazolecarboxamide <=> 5-Amino-4-imidazolecarboxyamide. 1-(5'-Phosphoribosyl)-5-amino-4-imidazolecarboxamide + Diphosphate <=> 5-Amino-4-imidazolecarboxyamide + 5-Phospho-alpha-D-ribose 1-diphosphate (R04378, EC 2.4.2.7). Catalysed by adenine phosphoribosyltransferase: FMM02_09415.
  Dimethylallyl diphosphate <=> tRNA containing 6-isopentenyladenosine. Dimethylallyl diphosphate + tRNA adenine <=> Diphosphate + tRNA containing 6-isopentenyladenosine (R01122, EC 2.5.1.75). Catalysed by tRNA dimethylallyltransferase: miaA (FMM02_01135).
  3-Methyl-2-oxobutanoic acid <=> L-Valine. L-Valine + H2O + NAD+ <=> 3-Methyl-2-oxobutanoic acid + Ammonia + NADH + H+ (R01434, EC 1.4.1.9). Catalysed by leucine dehydrogenase: FMM02_00990.
  3-Methyl-2-oxobutanoic acid <=> [Dihydrolipoyllysine-residue (2-methylpropanoyl)transferase] S-(2-methylpropanoyl)dihydrolipoyllysine. 3-Methyl-2-oxobutanoic acid + Enzyme N6-(lipoyl)lysine <=> [Dihydrolipoyllysine-residue (2-methylpropanoyl)transferase] S-(2-methylpropanoyl)dihydrolipoyllysine + CO2 (R01701, EC 1.2.4.4). Catalysed by 2-oxoisovalerate dehydrogenase E1 component subunit alpha: FMM02_07910; 2-oxoisovalerate dehydrogenase E1 component subunit beta: FMM02_07905; 2-oxoisovalerate dehydrogenase E1 component: FMM02_02410.
  2-Oxobutanoate <=> 2-(alpha-Hydroxypropyl)thiamine diphosphate. 2-Oxobutanoate + Thiamin diphosphate <=> 2-(alpha-Hydroxypropyl)thiamine diphosphate + CO2 (R10996, EC 1.2.4.4). Catalysed by 2-oxoisovalerate dehydrogenase E1 component subunit alpha: FMM02_07910; 2-oxoisovalerate dehydrogenase E1 component subunit beta: FMM02_07905; 2-oxoisovalerate dehydrogenase E1 component: FMM02_02410.
  2-(alpha-Hydroxypropyl)thiamine diphosphate <=> Enzyme N6-(S-propyldihydrolipoyl)lysine. 2-(alpha-Hydroxypropyl)thiamine diphosphate + Enzyme N6-(lipoyl)lysine <=> Enzyme N6-(S-propyldihydrolipoyl)lysine + Thiamin diphosphate (R10997, EC 1.2.4.4). Catalysed by 2-oxoisovalerate dehydrogenase E1 component subunit alpha: FMM02_07910; 2-oxoisovalerate dehydrogenase E1 component subunit beta: FMM02_07905; 2-oxoisovalerate dehydrogenase E1 component: FMM02_02410.
  (S)-3-Methyl-2-oxopentanoic acid <=> L-Isoleucine. L-Isoleucine + NAD+ + H2O <=> (S)-3-Methyl-2-oxopentanoic acid + Ammonia + NADH + H+ (R02196, EC 1.4.1.9). Catalysed by leucine dehydrogenase: FMM02_00990.
  (S)-3-Methyl-2-oxopentanoic acid <=> [Dihydrolipoyllysine-residue (2-methylpropanoyl)transferase] S-(2-methylbutanoyl)dihydrolipoyllysine. (S)-3-Methyl-2-oxopentanoic acid + Enzyme N6-(lipoyl)lysine <=> [Dihydrolipoyllysine-residue (2-methylpropanoyl)transferase] S-(2-methylbutanoyl)dihydrolipoyllysine + CO2 (R04225, EC 1.2.4.4). Catalysed by 2-oxoisovalerate dehydrogenase E1 component subunit alpha: FMM02_07910; 2-oxoisovalerate dehydrogenase E1 component subunit beta: FMM02_07905; 2-oxoisovalerate dehydrogenase E1 component: FMM02_02410.
  (S)-2-Methylbutanoyl-CoA <=> [Dihydrolipoyllysine-residue (2-methylpropanoyl)transferase] S-(2-methylbutanoyl)dihydrolipoyllysine. (S)-2-Methylbutanoyl-CoA + Enzyme N6-(dihydrolipoyl)lysine <=> CoA + [Dihydrolipoyllysine-residue (2-methylpropanoyl)transferase] S-(2-methylbutanoyl)dihydrolipoyllysine (R03174, EC 2.3.1.168). Catalysed by 2-oxoisovalerate dehydrogenase E2 component (dihydrolipoyl transacylase): FMM02_07900.
  D-Fructose 1-phosphate <=> Glycerone phosphate. D-Fructose 1-phosphate <=> Glycerone phosphate + D-Glyceraldehyde (R02568, EC 4.1.2.13). Catalysed by fructose-bisphosphate aldolase, class I: FMM02_10235.
  D-Mannose <=> D-Mannose 6-phosphate. Protein N(pi)-phospho-L-histidine + D-Mannose <=> Protein histidine + D-Mannose 6-phosphate (R02630, EC 2.7.1.191). Catalysed by mannose PTS system EIIA component: FMM02_09920.
  beta-D-Glucose <=> beta-D-Glucose 6-phosphate. ATP + beta-D-Glucose <=> ADP + beta-D-Glucose 6-phosphate (R01600, EC 2.7.1.2). Catalysed by glucokinase: glk.
  CTP <=> CMP. CTP + H2O <=> CMP + Diphosphate (R00515, EC 3.6.1.9, 3.6.1.-). Catalysed by nucleoside triphosphate diphosphatase: mazG; nucleoside triphosphate pyrophosphatase: maf (FMM02_05045), maf (FMM02_05990).
  CMP <=> Cytidine. CMP + H2O <=> Cytidine + Orthophosphate (R00511, EC 3.1.3.5). Catalysed by 5'-nucleotidase: FMM02_10550.
  Cytidine <=> Uridine. Cytidine + H2O <=> Uridine + Ammonia (R01878, EC 3.5.4.5). Catalysed by cytidine deaminase: FMM02_10545.
  CDP <=> CMP. ATP + CMP <=> ADP + CDP (R00512, EC 2.7.4.25). Catalysed by CMP/dCMP kinase: FMM02_09100.
  dCTP <=> dUTP. dCTP + H2O <=> dUTP + Ammonia (R02325, EC 3.5.4.13). Catalysed by dCTP deaminase: FMM02_08535.
  dUDP <=> dUMP. ATP + dUMP <=> ADP + dUDP (R02098, EC 2.7.4.9). Catalysed by dTMP kinase: tmk.
  D-Proline <=> 1-Pyrroline-2-carboxylate. D-Proline + Oxygen <=> 1-Pyrroline-2-carboxylate + Hydrogen peroxide (R02894, EC 1.4.3.3). Catalysed by D-amino-acid oxidase: FMM02_04475.
  L-Serine <=> Dehydroalanine. L-Serine <=> Dehydroalanine + H2O (R00590, EC 4.3.1.17). Catalysed by L-serine dehydratase: FMM02_01920.
  L-Serine <=> 5,10-Methylenetetrahydromethanopterin. L-Serine + 5,6,7,8-Tetrahydromethanopterin <=> 5,10-Methylenetetrahydromethanopterin + Glycine + H2O (R09099, EC 2.1.2.1). Catalysed by glycine hydroxymethyltransferase: FMM02_09675.
  N-Acetyl-D-glucosamine <=> N-Acetyl-alpha-D-glucosamine 1-phosphate. N-Acetyl-D-glucosamine + ATP <=> N-Acetyl-alpha-D-glucosamine 1-phosphate + ADP (R08968, EC 2.7.1.162, 2.7.1.-). Catalysed by N-acetylmuramate 1-kinase: FMM02_01440.
  Chitobiose <=> N-Acetyl-D-glucosamine. Chitobiose + H2O <=> 2 N-Acetyl-D-glucosamine (R00022, EC 3.2.1.52). Catalysed by beta-N-acetylhexosaminidase: nagZ (FMM02_03705).
  Uroporphyrinogen I <=> Coproporphyrinogen I. Uroporphyrinogen I <=> Coproporphyrinogen I + 4 CO2 (R04972, EC 4.1.1.37). Catalysed by uroporphyrinogen decarboxylase: FMM02_05985.
  Heme <=> Heme O. Heme + H2O + trans,trans-Farnesyl diphosphate <=> Heme O + Diphosphate (R07411, EC 2.5.1.141). Catalysed by heme o synthase: FMM02_06835.
  L-Proline <=> Hydroxyproline. L-Proline + 2-Oxoglutarate + Oxygen <=> Hydroxyproline + Succinate + CO2 (R01252, EC 1.14.11.2). Catalysed by prolyl 4-hydroxylase: FMM02_05835.
  Hydroxyproline <=> L-1-Pyrroline-3-hydroxy-5-carboxylate. Hydroxyproline + NAD+ <=> L-1-Pyrroline-3-hydroxy-5-carboxylate + NADH + H+ (R03291, EC 1.5.1.2). Catalysed by pyrroline-5-carboxylate reductase: FMM02_10630.
  Hydroxyproline <=> L-1-Pyrroline-3-hydroxy-5-carboxylate. Hydroxyproline + NADP+ <=> L-1-Pyrroline-3-hydroxy-5-carboxylate + NADPH + H+ (R03293, EC 1.5.1.2). Catalysed by pyrroline-5-carboxylate reductase: FMM02_10630.
  UMP <=> UTP. UTP + H2O <=> UMP + Diphosphate (R00662, EC 3.6.1.9, 3.6.1.-). Catalysed by nucleoside triphosphate diphosphatase: mazG; nucleoside triphosphate pyrophosphatase: maf.
  UMP <=> Uridine. UMP + H2O <=> Uridine + Orthophosphate (R00963, EC 3.1.3.5). Catalysed by 5'-nucleotidase: FMM02_10550.
  Thiamin diphosphate <=> Thiamin triphosphate. Thiamin diphosphate + ADP <=> Thiamin triphosphate + AMP (R11319, EC 2.7.4.3). Catalysed by adenylate kinase: FMM02_03325.
  Inositol 1-phosphate <=> myo-Inositol. Inositol 1-phosphate + H2O <=> myo-Inositol + Orthophosphate (R01185, EC 3.1.3.25). Catalysed by myo-inositol-1(or 4)-monophosphatase: FMM02_10265.
  2-Polyprenyl-6-methoxyphenol <=> 2-Polyprenyl-6-methoxy-1,4-benzoquinone. 2-Polyprenyl-6-methoxyphenol + Oxygen <=> 2-Polyprenyl-6-methoxy-1,4-benzoquinone + H2O (R08773, EC 1.14.13.-). Catalysed by 2-octaprenyl-6-methoxyphenol hydroxylase: FMM02_05880.
  2-Polyprenyl-6-methoxy-1,4-benzoquinone <=> 2-Polyprenyl-3-methyl-6-methoxy-1,4-benzoquinone. 2-Polyprenyl-6-methoxy-1,4-benzoquinone + S-Adenosyl-L-methionine <=> 2-Polyprenyl-3-methyl-6-methoxy-1,4-benzoquinone + S-Adenosyl-L-homocysteine (R08774). Catalysed by demethylmenaquinone methyltransferase / 2-methoxy-6-polyprenyl-1,4-benzoquinol methylase: FMM02_01800.
  2-Polyprenyl-3-methyl-6-methoxy-1,4-benzoquinone <=> 2-Polyprenyl-3-methyl-5-hydroxy-6-methoxy-1,4-benzoquinone. 2-Polyprenyl-3-methyl-6-methoxy-1,4-benzoquinone + Reduced acceptor + Oxygen <=> 2-Polyprenyl-3-methyl-5-hydroxy-6-methoxy-1,4-benzoquinone + Acceptor + H2O (R08775, EC 1.14.13.-). Catalysed by 3-demethoxyubiquinol 3-hydroxylase: FMM02_04305.
  meso-2,6-Diaminoheptanedioate <=> UDP-N-acetylmuramoyl-L-alanyl-gamma-D-glutamyl-meso-2,6-diaminopimelate. ATP + UDP-N-acetylmuramoyl-L-alanyl-D-glutamate + meso-2,6-Diaminoheptanedioate <=> ADP + Orthophosphate + UDP-N-acetylmuramoyl-L-alanyl-gamma-D-glutamyl-meso-2,6-diaminopimelate (R02788, EC 6.3.2.13). Catalysed by UDP-N-acetylmuramoyl-L-alanyl-D-glutamate--2,6-diaminopimelate ligase: FMM02_03795.
  UDP-N-acetylmuramoyl-L-alanyl-gamma-D-glutamyl-meso-2,6-diaminopimelate <=> UDP-N-acetylmuramoyl-L-alanyl-D-glutamyl-6-carboxy-L-lysyl-D-alanyl-D-alanine. ATP + UDP-N-acetylmuramoyl-L-alanyl-gamma-D-glutamyl-meso-2,6-diaminopimelate + D-Alanyl-D-alanine <=> ADP + Orthophosphate + UDP-N-acetylmuramoyl-L-alanyl-D-glutamyl-6-carboxy-L-lysyl-D-alanyl-D-alanine (R04617, EC 6.3.2.10). Catalysed by UDP-N-acetylmuramoyl-tripeptide--D-alanyl-D-alanine ligase: FMM02_03790.
  UDP-N-acetylmuramoyl-L-alanyl-D-glutamyl-6-carboxy-L-lysyl-D-alanyl-D-alanine <=> Undecaprenyl-diphospho-N-acetylmuramoyl-L-alanyl-D-glutamyl-meso-2,6-diaminopimeloyl-D-alanyl-D-alanine. UDP-N-acetylmuramoyl-L-alanyl-D-glutamyl-6-carboxy-L-lysyl-D-alanyl-D-alanine + di-trans,poly-cis-Undecaprenyl phosphate <=> UMP + Undecaprenyl-diphospho-N-acetylmuramoyl-L-alanyl-D-glutamyl-meso-2,6-diaminopimeloyl-D-alanyl-D-alanine (R05630, EC 2.7.8.13). Catalysed by phospho-N-acetylmuramoyl-pentapeptide-transferase: FMM02_03785.
  Undecaprenyl-diphospho-N-acetylmuramoyl-L-alanyl-D-glutamyl-meso-2,6-diaminopimeloyl-D-alanyl-D-alanine <=> Undecaprenyl-diphospho-N-acetylmuramoyl-(N-acetylglucosamine)-L-alanyl-D-glutamyl-meso-2,6-diaminopimeloyl-D-alanyl-D-alanine. Undecaprenyl-diphospho-N-acetylmuramoyl-L-alanyl-D-glutamyl-meso-2,6-diaminopimeloyl-D-alanyl-D-alanine + UDP-N-acetyl-alpha-D-glucosamine <=> Undecaprenyl-diphospho-N-acetylmuramoyl-(N-acetylglucosamine)-L-alanyl-D-glutamyl-meso-2,6-diaminopimeloyl-D-alanyl-D-alanine + UDP (R05032, EC 2.4.1.227). Catalysed by UDP-N-acetylglucosamine--N-acetylmuramyl-(pentapeptide) pyrophosphoryl-undecaprenol N-acetylglucosamine transferase: murG (FMM02_03770).
  UDP-glucose <=> D-Glucose 1-phosphate. UDP-glucose + H2O <=> UMP + D-Glucose 1-phosphate (R00287, EC 3.6.1.9). Catalysed by nucleoside triphosphate diphosphatase: mazG.
  UDP-glucose <=> alpha,alpha'-Trehalose 6-phosphate. UDP-glucose + alpha-D-Glucose 6-phosphate <=> UDP + alpha,alpha'-Trehalose 6-phosphate (R02737, EC 2.4.1.15). Catalysed by trehalose 6-phosphate synthase: FMM02_06900.
  alpha,alpha'-Trehalose 6-phosphate <=> alpha,alpha-Trehalose. alpha,alpha'-Trehalose 6-phosphate + H2O <=> alpha,alpha-Trehalose + Orthophosphate (R02778, EC 3.1.3.12). Catalysed by trehalose 6-phosphate phosphatase: otsB (FMM02_06890).

The pathway described above: Metabolic pathways - Sphingomonas xanthus
KEGG pathway sxa01100
